Pathway: Metabolic pathways - Hyla sarda (Sardinian treefrog) (part 2 of 7)
KEGG pathway hsq01100
Organism: Hyla sarda (Sardinian treefrog) (Eukaryotes > Animals > Amphibians > Anura)
Derived from the reference map by orthology, which does not show that the pathway is active here.
Only part of this genome's gene assignments is listed here.

## Citrate cycle, first carbon oxidation, oxaloacetate => 2-oxoglutarate (module M00010, complete in this genome)
(2) Citrate <=> Isocitrate. Citrate <=> cis-Aconitate + H2O (R01325, EC 4.2.1.3). Catalysed by aconitate hydratase: ACO1 (130273202), ACO2 (130275648). Then: Isocitrate <=> cis-Aconitate + H2O (R01900, EC 4.2.1.3). Catalysed by aconitate hydratase: ACO1, ACO2. Alternatively: Citrate <=> Isocitrate (R01324, EC 4.2.1.3). Catalysed by aconitate hydratase: ACO1, ACO2.
(3) Isocitrate <=> 2-Oxoglutarate. Isocitrate + NADP+ <=> Oxalosuccinate + NADPH + H+ (R01899, EC 1.1.1.42). Catalysed by isocitrate dehydrogenase: IDH1 (130284400), IDH2 (130368402). Then: Oxalosuccinate <=> 2-Oxoglutarate + CO2 (R00268, EC 1.1.1.42). Catalysed by isocitrate dehydrogenase: IDH1, IDH2. Alternatively: Isocitrate + NADP+ <=> 2-Oxoglutarate + CO2 + NADPH + H+ (R00267, EC 1.1.1.42). Catalysed by isocitrate dehydrogenase: IDH1, IDH2. Alternatively: Isocitrate + NAD+ <=> 2-Oxoglutarate + CO2 + NADH + H+ (R00709, EC 1.1.1.41). Catalysed by isocitrate dehydrogenase (NAD+): IDH3G (130290912), IDH3B (130293991), IDH3A (130368743).

## beta-Oxidation, peroxisome, VLCFA (module M00861, complete in this genome)
(1) (6Z,9Z,12Z,15Z,18Z,21Z)-Tetracosahexaenoyl-CoA => (2E,6Z,9Z,12Z,15Z,18Z,21Z)-Tetracosaheptaenoyl-CoA. (6Z,9Z,12Z,15Z,18Z,21Z)-Tetracosahexaenoyl-CoA + Oxygen <=> (2E,6Z,9Z,12Z,15Z,18Z,21Z)-Tetracosaheptaenoyl-CoA + Hydrogen peroxide (R07934, EC 1.3.3.6). Catalysed by acyl-CoA oxidase: ACOX1, ACOX3.
(2) (2E,6Z,9Z,12Z,15Z,18Z,21Z)-Tetracosaheptaenoyl-CoA => (3R,6Z,9Z,12Z,15Z,18Z,21Z)-3-Hydroxytetracosahexaenoyl-CoA. (3R,6Z,9Z,12Z,15Z,18Z,21Z)-3-Hydroxytetracosahexaenoyl-CoA <=> (2E,6Z,9Z,12Z,15Z,18Z,21Z)-Tetracosaheptaenoyl-CoA + H2O (R07935, EC 4.2.1.119). Catalysed by (3R)-3-hydroxyacyl-CoA dehydrogenase / 3a,7a,12a-trihydroxy-5b-cholest-24-enoyl-CoA hydratase / enoyl-CoA hydratase 2: HSD17B4 (130287709).
(3) (3R,6Z,9Z,12Z,15Z,18Z,21Z)-3-Hydroxytetracosahexaenoyl-CoA => (6Z,9Z,12Z,15Z,18Z,21Z)-3-Oxotetracosahexaenoyl-CoA. (3R,6Z,9Z,12Z,15Z,18Z,21Z)-3-Hydroxytetracosahexaenoyl-CoA + NAD+ <=> (6Z,9Z,12Z,15Z,18Z,21Z)-3-Oxotetracosahexaenoyl-CoA + NADH + H+ (R07936, EC 1.1.1.-). Catalysed by (3R)-3-hydroxyacyl-CoA dehydrogenase / 3a,7a,12a-trihydroxy-5b-cholest-24-enoyl-CoA hydratase / enoyl-CoA hydratase 2: HSD17B4.
(4) (6Z,9Z,12Z,15Z,18Z,21Z)-3-Oxotetracosahexaenoyl-CoA => (4Z,7Z,10Z,13Z,16Z,19Z)-Docosahexaenoyl-CoA. (4Z,7Z,10Z,13Z,16Z,19Z)-Docosahexaenoyl-CoA + Acetyl-CoA <=> CoA + (6Z,9Z,12Z,15Z,18Z,21Z)-3-Oxotetracosahexaenoyl-CoA (R07937, EC 2.3.1.16, 2.3.1.176). Catalysed by acetyl-CoA acyltransferase 1: ACAA1; sterol carrier protein 2: SCP2 (130283053).
(5) New starting compound: (6Z,9Z,12Z,15Z,18Z)-Tetracosapentaenoyl-CoA => (2E,6Z,9Z,12Z,15Z,18Z)-Tetracosahexaenoyl-CoA. (6Z,9Z,12Z,15Z,18Z)-Tetracosapentaenoyl-CoA + Oxygen <=> (2E,6Z,9Z,12Z,15Z,18Z)-Tetracosahexaenoyl-CoA + Hydrogen peroxide (R07950, EC 1.3.3.6). Catalysed by acyl-CoA oxidase: ACOX1, ACOX3.
(6) (2E,6Z,9Z,12Z,15Z,18Z)-Tetracosahexaenoyl-CoA => (3R,6Z,9Z,12Z,15Z,18Z)-3-Hydroxytetracosapentaenoyl-CoA. (3R,6Z,9Z,12Z,15Z,18Z)-3-Hydroxytetracosapentaenoyl-CoA <=> (2E,6Z,9Z,12Z,15Z,18Z)-Tetracosahexaenoyl-CoA + H2O (R07951, EC 4.2.1.119). Catalysed by (3R)-3-hydroxyacyl-CoA dehydrogenase / 3a,7a,12a-trihydroxy-5b-cholest-24-enoyl-CoA hydratase / enoyl-CoA hydratase 2: HSD17B4.
(7) (3R,6Z,9Z,12Z,15Z,18Z)-3-Hydroxytetracosapentaenoyl-CoA => (6Z,9Z,12Z,15Z,18Z)-3-Oxotetracosapentaenoyl-CoA. (3R,6Z,9Z,12Z,15Z,18Z)-3-Hydroxytetracosapentaenoyl-CoA + NAD+ <=> (6Z,9Z,12Z,15Z,18Z)-3-Oxotetracosapentaenoyl-CoA + NADH + H+ (R07952, EC 1.1.1.-). Catalysed by (3R)-3-hydroxyacyl-CoA dehydrogenase / 3a,7a,12a-trihydroxy-5b-cholest-24-enoyl-CoA hydratase / enoyl-CoA hydratase 2: HSD17B4.
(8) (6Z,9Z,12Z,15Z,18Z)-3-Oxotetracosapentaenoyl-CoA => (4Z,7Z,10Z,13Z,16Z)-Docosapentaenoyl-CoA. (4Z,7Z,10Z,13Z,16Z)-Docosapentaenoyl-CoA + Acetyl-CoA <=> CoA + (6Z,9Z,12Z,15Z,18Z)-3-Oxotetracosapentaenoyl-CoA (R07953, EC 2.3.1.16, 2.3.1.176). Catalysed by acetyl-CoA acyltransferase 1: ACAA1; sterol carrier protein 2: SCP2.

## Gluconeogenesis, oxaloacetate => fructose-6P (module M00003, complete in this genome)
(1) Oxaloacetate <=> Phosphoenolpyruvate. GTP + Oxaloacetate <=> GDP + Phosphoenolpyruvate + CO2 (R00431, EC 4.1.1.32). Catalysed by phosphoenolpyruvate carboxykinase (GTP): PCK2 (130276549), PCK1 (130296371). Alternatively: ITP + Oxaloacetate <=> IDP + Phosphoenolpyruvate + CO2 (R00726, EC 4.1.1.32). Catalysed by phosphoenolpyruvate carboxykinase (GTP): PCK2, PCK1.
(2) Phosphoenolpyruvate <=> 2-Phospho-D-glycerate. Reaction R00658.
(3) 2-Phospho-D-glycerate <=> 3-Phospho-D-glycerate. Reaction R01518 (PGAM1, BPGM), as in step 8 of module M00001.
(4) 3-Phospho-D-glycerate <=> 3-Phospho-D-glyceroyl phosphate. Reaction R01512 (130290524), as in step 7 of module M00001.
(5) 3-Phospho-D-glyceroyl phosphate <=> D-Glyceraldehyde 3-phosphate. Reaction R01061 (GAPDH), as in step 6 of module M00001.
(6) D-Glyceraldehyde 3-phosphate <=> Glycerone phosphate. Reaction R01015 (TPI1), as in step 5 of module M00001.
(7) Glycerone phosphate + D-Glyceraldehyde 3-phosphate <=> D-Fructose 1,6-bisphosphate. Reaction R01068 (ALDOB, ALDOA, ALDOC), as in step 4 of module M00001.
(8) D-Fructose 1,6-bisphosphate <=> D-Fructose 6-phosphate. Reaction R00762.

## Pyrimidine ribonucleotide biosynthesis, UMP => UDP/UTP,CDP/CTP (module M00052, complete in this genome)
(1) UMP <=> UDP. ATP + UMP <=> ADP + UDP (R00158, EC 2.7.4.14). Catalysed by UMP-CMP kinase: CMPK1 (130282174).
(2) UDP <=> UTP. ATP + UDP <=> ADP + UTP (R00156, EC 2.7.4.6). Catalysed by nucleoside-diphosphate kinase: NME3, 130284605, NME7.
(3) UTP <=> CTP. ATP + UTP + Ammonia <=> ADP + Orthophosphate + CTP (R00571, EC 6.3.4.2). Catalysed by CTP synthase: CTPS1 (130356187), CTPS2 (130356980). Alternatively: ATP + UTP + L-Glutamine + H2O <=> ADP + Orthophosphate + CTP + L-Glutamate (R00573, EC 6.3.4.2). Catalysed by CTP synthase: CTPS1, CTPS2.
(4) CTP <=> CDP. ATP + CDP <=> ADP + CTP (R00570, EC 2.7.4.6). Catalysed by nucleoside-diphosphate kinase: NME3, 130284605, NME7.

## Pentose phosphate pathway, oxidative phase, glucose-6P => ribulose-5P (module M00006, complete in this genome)
(1) beta-D-Glucose 6-phosphate <=> D-Glucono-1,5-lactone 6-phosphate. beta-D-Glucose 6-phosphate + NADP+ <=> D-Glucono-1,5-lactone 6-phosphate + NADPH + H+ (R02736, EC 1.1.1.363, 1.1.1.49). Catalysed by glucose-6-phosphate 1-dehydrogenase: G6PD (130291399). Alternatively: beta-D-Glucose 6-phosphate + NAD+ <=> D-Glucono-1,5-lactone 6-phosphate + NADH + H+ (R10907, EC 1.1.1.363). Catalysed by glucose-6-phosphate 1-dehydrogenase: G6PD.
(2) D-Glucono-1,5-lactone 6-phosphate <=> 6-Phospho-D-gluconate. D-Glucono-1,5-lactone 6-phosphate + H2O <=> 6-Phospho-D-gluconate (R02035, EC 3.1.1.31). Catalysed by 6-phosphogluconolactonase: PGLS (130367838).
(3) 6-Phospho-D-gluconate <=> D-Ribulose 5-phosphate. 6-Phospho-D-gluconate + NADP+ <=> D-Ribulose 5-phosphate + CO2 + NADPH + H+ (R01528, EC 1.1.1.44). Catalysed by 6-phosphogluconate dehydrogenase: PGD (130293858). Alternatively: 6-Phospho-D-gluconate + NAD+ <=> D-Ribulose 5-phosphate + CO2 + NADH + H+ (R10221, EC 1.1.1.343). Catalysed by 6-phosphogluconate dehydrogenase: PGD.

## Methionine degradation (module M00035, complete in this genome)
(1) L-Methionine <=> S-Adenosyl-L-methionine. Orthophosphate + Diphosphate + S-Adenosyl-L-methionine <=> ATP + L-Methionine + H2O (R00177, EC 2.5.1.6). Catalysed by S-adenosylmethionine synthetase: MAT1A (130282587), MAT2A (130368067), MAT2B (130369630).
(2) S-Adenosyl-L-methionine <=> S-Adenosyl-L-homocysteine. S-Adenosyl-L-methionine + DNA cytosine <=> S-Adenosyl-L-homocysteine + 5-Methylcytosine in DNA (R04858, EC 2.1.1.37). Catalysed by DNA (cytosine-5)-methyltransferase 1: DNMT1 (130367801); DNA (cytosine-5)-methyltransferase 3: DNMT3A (130304041).
(3) S-Adenosyl-L-homocysteine <=> L-Homocysteine. S-Adenosyl-L-homocysteine + H2O <=> Adenosine + L-Homocysteine (R00192, EC 3.13.2.1). Catalysed by adenosylhomocysteinase: AHCY (130296317), AHCYL1 (130356400), AHCYL2 (130368837).
(4) L-Serine + L-Homocysteine <=> L-Cystathionine. L-Serine + L-Homocysteine <=> L-Cystathionine + H2O (R01290, EC 4.2.1.22). Catalysed by cystathionine beta-synthase: 130325823.

## Adenine ribonucleotide biosynthesis, IMP => ADP,ATP (module M00049, complete in this genome)
(1) IMP <=> N6-(1,2-Dicarboxyethyl)-AMP. GTP + IMP + L-Aspartate <=> GDP + Orthophosphate + N6-(1,2-Dicarboxyethyl)-AMP (R01135, EC 6.3.4.4). Catalysed by adenylosuccinate synthase: ADSS1 (130295121), ADSS2 (130362448).
(2) N6-(1,2-Dicarboxyethyl)-AMP <=> AMP. N6-(1,2-Dicarboxyethyl)-AMP <=> Fumarate + AMP (R01083, EC 4.3.2.2). Catalysed by adenylosuccinate lyase: ADSL.
(3) AMP => ADP. ATP + AMP <=> 2 ADP (R00127, EC 2.7.4.3). Catalysed by adenylate kinase: AK6 (130290990). Alternatively: Nucleoside triphosphate + AMP <=> NDP + ADP (R00333, EC 2.7.4.10). Catalysed by nucleoside-triphosphate--adenylate kinase: AK3 (130274201).
(4) ADP <=> ATP. ATP + NDP <=> ADP + Nucleoside triphosphate (R00331, EC 2.7.4.6). Catalysed by nucleoside-diphosphate kinase: NME3, 130284605, NME7.

## Inositol phosphate metabolism, PI=> PIP2 => Ins(1,4,5)P3 => Ins(1,3,4,5)P4 (module M00130, complete in this genome)
(1) 1-Phosphatidyl-D-myo-inositol <=> 1-Phosphatidyl-1D-myo-inositol 4-phosphate. ATP + 1-Phosphatidyl-D-myo-inositol <=> ADP + 1-Phosphatidyl-1D-myo-inositol 4-phosphate (R03361, EC 2.7.1.67). Catalysed by phosphatidylinositol 4-kinase A: PI4KA (130282911).
(2) 1-Phosphatidyl-1D-myo-inositol 4-phosphate <=> 1-Phosphatidyl-D-myo-inositol 4,5-bisphosphate. ATP + 1-Phosphatidyl-1D-myo-inositol 4-phosphate <=> ADP + 1-Phosphatidyl-D-myo-inositol 4,5-bisphosphate (R03469, EC 2.7.1.68). Catalysed by 1-phosphatidylinositol-4-phosphate 5-kinase: PIP5K1B (130274634), PIP5K1C (130368995).
(3) 1-Phosphatidyl-D-myo-inositol 4,5-bisphosphate <=> D-myo-Inositol 1,4,5-trisphosphate. 1-Phosphatidyl-D-myo-inositol 4,5-bisphosphate + H2O <=> D-myo-Inositol 1,4,5-trisphosphate + 1,2-Diacyl-sn-glycerol (R03435, EC 3.1.4.11). Catalysed by phosphatidylinositol phospholipase C, gamma-1: 130274495, PLCG1 (130296259); phosphatidylinositol phospholipase C, beta: PLCB3 (130277013), PLCB1 (130362797), PLCB4 (130362801); phosphatidylinositol phospholipase C, eta: PLCH2 (130294009).
(4) D-myo-Inositol 1,4,5-trisphosphate <=> 1D-myo-Inositol 1,3,4,5-tetrakisphosphate. ATP + D-myo-Inositol 1,4,5-trisphosphate <=> ADP + 1D-myo-Inositol 1,3,4,5-tetrakisphosphate (R03433, EC 2.7.1.127). Catalysed by 1D-myo-inositol-triphosphate 3-kinase: ITPKA (130295732).

## Pentose phosphate pathway, non-oxidative phase, fructose-6P => ribose-5P (module M00007, complete in this genome)
(1) D-Fructose 6-phosphate + D-Glyceraldehyde 3-phosphate <=> D-Erythrose 4-phosphate + D-Xylulose 5-phosphate (R01067, EC 2.2.1.1). Catalysed by transketolase: TKT (130275841).
(2) D-Erythrose 4-phosphate + D-Fructose 6-phosphate <=> Sedoheptulose 7-phosphate + D-Glyceraldehyde 3-phosphate. Sedoheptulose 7-phosphate + D-Glyceraldehyde 3-phosphate <=> D-Erythrose 4-phosphate + D-Fructose 6-phosphate (R08575, EC 2.2.1.2). Catalysed by transaldolase: TALDO1 (130276950).
(3) Sedoheptulose 7-phosphate + D-Glyceraldehyde 3-phosphate <=> D-Ribose 5-phosphate + D-Xylulose 5-phosphate (R01641, EC 2.2.1.1). Catalysed by transketolase: TKT.
(4) D-Xylulose 5-phosphate <=> D-Ribulose 5-phosphate. Reaction R01529.
(5) D-Ribulose 5-phosphate <=> D-Ribose 5-phosphate. D-Ribose 5-phosphate <=> D-Ribulose 5-phosphate (R01056, EC 5.3.1.6). Catalysed by ribose 5-phosphate isomerase A: RPIA (130337376).

## Sphingosine biosynthesis (module M00099, complete in this genome)
(1) Palmitoyl-CoA <=> 3-Dehydrosphinganine. Reaction R01281.
(2) 3-Dehydrosphinganine <=> Sphinganine. Sphinganine + NADP+ <=> 3-Dehydrosphinganine + NADPH + H+ (R02978, EC 1.1.1.102). Catalysed by 3-dehydrosphinganine reductase: KDSR (130273736).
(3) Sphinganine <=> Dihydroceramide. Acyl-CoA + Sphinganine <=> CoA + Dihydroceramide (R06517, EC 2.3.1.291). Catalysed by sphingoid base N-palmitoyltransferase: CERS6 (130283937), CERS5 (130358608).
(4) Dihydroceramide <=> N-Acylsphingosine. Dihydroceramide + 2 Ferrocytochrome b5 + Oxygen + 2 H+ <=> N-Acylsphingosine + 2 Ferricytochrome b5 + 2 H2O (R06519, EC 1.14.19.17). Catalysed by sphingolipid 4-desaturase/C4-monooxygenase: 130290856, DEGS2 (130295715), DEGS1 (130360879).
(5) N-Acylsphingosine <=> Sphingosine. N-Acylsphingosine + H2O <=> Fatty acid + Sphingosine (R01494, EC 3.5.1.23). Catalysed by alkaline ceramidase: ACER2 (130273338).

## Fatty acid biosynthesis, initiation (module M00082, complete in this genome)
(1) Acetyl-CoA <=> Malonyl-CoA. ATP + Acetyl-CoA + HCO3- <=> ADP + Orthophosphate + Malonyl-CoA (R00742, EC 6.4.1.2). Catalysed by acetyl-CoA carboxylase / biotin carboxylase 2: ACACB (130281030); acetyl-CoA carboxylase / biotin carboxylase 1: ACACA (130356278).
(2) Malonyl-CoA <=> Malonyl-[acyl-carrier protein]. Malonyl-CoA + Acyl-carrier protein <=> CoA + Malonyl-[acyl-carrier protein] (R01626, EC 2.3.1.85). Catalysed by fatty acid synthase, animal type: FASN.
(3) From the substrate of step 1: Acetyl-CoA <=> Acetyl-[acyl-carrier protein]. Acetyl-CoA + Acyl-carrier protein <=> CoA + Acetyl-[acyl-carrier protein] (R01624, EC 2.3.1.85). Catalysed by fatty acid synthase, animal type: FASN.
(4) Acetyl-[acyl-carrier protein] + Malonyl-[acyl-carrier protein] <=> Acetoacetyl-[acp]. Reaction R04355 (FASN, OXSM), as in step 1 of module M00083.

## Proline metabolism (module M00972, complete in this genome)
(1) L-Ornithine <=> L-Glutamate 5-semialdehyde. L-Ornithine + 2-Oxoglutarate <=> L-Glutamate 5-semialdehyde + L-Glutamate (R00667, EC 2.6.1.13). Catalysed by ornithine--oxo-acid transaminase: OAT (130281850).
(2) L-Glutamate 5-semialdehyde <=> (S)-1-Pyrroline-5-carboxylate. L-Glutamate 5-semialdehyde <=> (S)-1-Pyrroline-5-carboxylate + H2O (R03314). Non-enzymatic.
(3) (S)-1-Pyrroline-5-carboxylate <=> L-Proline. L-Proline + NAD+ <=> (S)-1-Pyrroline-5-carboxylate + NADH + H+ (R01248, EC 1.5.1.2). Catalysed by pyrroline-5-carboxylate reductase: PYCR1 (130297739). Alternatively: L-Proline + NADP+ <=> (S)-1-Pyrroline-5-carboxylate + NADPH + H+ (R01251, EC 1.5.1.2). Catalysed by pyrroline-5-carboxylate reductase: PYCR1.
(4) L-Proline <=> (S)-1-Pyrroline-5-carboxylate. L-Proline + Quinone <=> (S)-1-Pyrroline-5-carboxylate + Hydroquinone (R01253, EC 1.5.5.2). Catalysed by proline dehydrogenase: PRODH (130281938).

## GABA (gamma-Aminobutyrate) shunt (module M00027, complete in this genome)
(1) L-Glutamate <=> 4-Aminobutanoate. L-Glutamate <=> 4-Aminobutanoate + CO2 (R00261, EC 4.1.1.15). Catalysed by glutamate decarboxylase: GAD2 (130273095), GAD1 (130284220).
(2) 4-Aminobutanoate <=> Succinate semialdehyde. 4-Aminobutanoate + 2-Oxoglutarate <=> Succinate semialdehyde + L-Glutamate (R01648, EC 2.6.1.19). Catalysed by 4-aminobutyrate aminotransferase / (S)-3-amino-2-methylpropionate transaminase: ABAT (130285139).
(3) Succinate semialdehyde <=> Succinate. Succinate semialdehyde + NAD+ + H2O <=> Succinate + NADH + H+ (R00713, EC 1.2.1.24). Catalysed by succinate-semialdehyde dehydrogenase: ALDH5A1 (130273869).

## C10-C20 isoprenoid biosynthesis, non-plant eukaryotes (module M00367, complete in this genome)
(1) Dimethylallyl diphosphate + Isopentenyl diphosphate <=> Geranyl diphosphate. Dimethylallyl diphosphate + Isopentenyl diphosphate <=> Diphosphate + Geranyl diphosphate (R01658, EC 2.5.1.1). Catalysed by farnesyl diphosphate synthase: FDPS (130314543); geranylgeranyl diphosphate synthase, type III: GGPS1 (130362463).
(2) Geranyl diphosphate + Isopentenyl diphosphate <=> trans,trans-Farnesyl diphosphate. Geranyl diphosphate + Isopentenyl diphosphate <=> Diphosphate + trans,trans-Farnesyl diphosphate (R02003, EC 2.5.1.10). Catalysed by farnesyl diphosphate synthase: FDPS; geranylgeranyl diphosphate synthase, type III: GGPS1.
(3) trans,trans-Farnesyl diphosphate + Isopentenyl diphosphate <=> Geranylgeranyl diphosphate. trans,trans-Farnesyl diphosphate + Isopentenyl diphosphate <=> Diphosphate + Geranylgeranyl diphosphate (R02061, EC 2.5.1.29). Catalysed by geranylgeranyl diphosphate synthase, type III: GGPS1.

## Glycosaminoglycan biosynthesis, chondroitin sulfate backbone (module M00058, complete in this genome)
(1) (Gal)2 (GlcA)1 (Xyl)1 (Ser)1 <=> (Gal)2 (GalNAc)1 (GlcA)1 (Xyl)1 (Ser)1. UDP-N-acetyl-D-galactosamine + G00157 <=> UDP + G00158 (R05929, EC 2.4.1.174). Catalysed by chondroitin sulfate N-acetylgalactosaminyltransferase 1/2: 130346713, 130349627, CSGALNACT1 (130366764).
(2) (Gal)2 (GalNAc)1 (GlcA)1 (Xyl)1 (Ser)1 <=> (Gal)2 (GalNAc)1 (GlcA)2 (Xyl)1 (Ser)1. UDP-D-glucuronate + G00158 <=> UDP + G00159 (R05931, EC 2.4.1.226). Catalysed by chondroitin polymerizing factor: CHPF (130284917); chondroitin sulfate synthase: CHSY3 (130286634), CHSY1 (130368312).
(3) (Gal)2 (GalNAc)1 (GlcA)2 (Xyl)1 (Ser)1 <=> (Gal)2 (GalNAc)2 (GlcA)2 (Xyl)1 (Ser)1. UDP-N-acetyl-D-galactosamine + G00159 <=> UDP + G00160 (R05932, EC 2.4.1.175). Catalysed by chondroitin polymerizing factor: CHPF; chondroitin sulfate synthase: CHSY3, CHSY1.

## Creatine pathway (module M00047, complete in this genome)
(1) L-Arginine <=> Guanidinoacetate. L-Arginine + Glycine <=> L-Ornithine + Guanidinoacetate (R00565, EC 2.1.4.1). Catalysed by glycine amidinotransferase: GATM (130366908).
(2) Guanidinoacetate <=> Creatine. S-Adenosyl-L-methionine + Guanidinoacetate <=> S-Adenosyl-L-homocysteine + Creatine (R01883, EC 2.1.1.2). Catalysed by guanidinoacetate N-methyltransferase: GAMT (130267314).
(3) Creatine <=> Phosphocreatine. ATP + Creatine <=> ADP + Phosphocreatine (R01881, EC 2.7.3.2). Catalysed by creatine kinase: CKB (130295199), CKMT1A (130368440).
(4) Phosphocreatine <=> Creatinine. Phosphocreatine <=> Creatinine + Orthophosphate (R07420). Non-enzymatic.

## Proline biosynthesis, glutamate => proline (module M00015, complete in this genome)
(1) L-Glutamate <=> L-Glutamyl 5-phosphate. ATP + L-Glutamate <=> ADP + L-Glutamyl 5-phosphate (R00239, EC 2.7.2.11). Catalysed by delta-1-pyrroline-5-carboxylate synthetase: ALDH18A1 (130283374).
(2) L-Glutamyl 5-phosphate <=> L-Glutamate 5-semialdehyde. L-Glutamate 5-semialdehyde + Orthophosphate + NADP+ <=> L-Glutamyl 5-phosphate + NADPH + H+ (R03313, EC 1.2.1.41). Catalysed by delta-1-pyrroline-5-carboxylate synthetase: ALDH18A1.
(3) L-Glutamate 5-semialdehyde <=> (S)-1-Pyrroline-5-carboxylate. L-Glutamate 5-semialdehyde <=> (S)-1-Pyrroline-5-carboxylate + H2O (R03314). Non-enzymatic.
(4) (S)-1-Pyrroline-5-carboxylate <=> L-Proline. Reaction R01251 (PYCR1), as in step 3 of module M00972.

## Acylglycerol degradation (module M00098, complete in this genome)
(1) Triacylglycerol <=> 1,2-Diacyl-sn-glycerol. Triacylglycerol + H2O <=> 1,2-Diacyl-sn-glycerol + Fatty acid (R02250, EC 3.1.1.3). Catalysed by patatin-like phospholipase domain-containing protein 2: PNPLA2 (130276917).
(2) 1,2-Diacyl-sn-glycerol <=> 1-Acylglycerol. 1,2-Diacyl-sn-glycerol + H2O <=> 1-Acylglycerol + Fatty acid (R02687, EC 3.1.1.3). Catalysed by patatin-like phospholipase domain-containing protein 2: PNPLA2.
(3) 1-Acylglycerol <=> Glycerol. 1-Acylglycerol + H2O <=> Glycerol + Fatty acid (R01351, EC 3.1.1.23). Catalysed by abhydrolase domain-containing protein 16A: ABHD16A (130290581).

## UDP-Glc biosynthesis, Glc => UDP-Glc (module M00549, complete in this genome)
(1) alpha-D-Glucose <=> alpha-D-Glucose 6-phosphate. Reaction R01786 (130368136, GCK), as in step 1 of module M00001.
(2) alpha-D-Glucose 6-phosphate <=> D-Glucose 1-phosphate. D-Glucose 1-phosphate <=> alpha-D-Glucose 6-phosphate (R00959, EC 5.4.2.2). Catalysed by phosphoglucomutase: PGM1 (130283410); phosphoglucomutase / phosphopentomutase: PGM2 (130355804).
(3) D-Glucose 1-phosphate <=> UDP-glucose. UTP + D-Glucose 1-phosphate <=> Diphosphate + UDP-glucose (R00289, EC 2.7.7.9). Catalysed by UTP--glucose-1-phosphate uridylyltransferase: UGP2 (130362881).

## Phosphatidylcholine (PC) biosynthesis, choline => PC (module M00090, complete in this genome)
(1) Choline <=> Choline phosphate. ATP + Choline <=> ADP + Choline phosphate (R01021, EC 2.7.1.32). Catalysed by choline/ethanolamine kinase: CHKA (130277132), CHKB (130368790).
(2) Choline phosphate <=> CDP-choline. CTP + Choline phosphate <=> Diphosphate + CDP-choline (R01890, EC 2.7.7.15). Catalysed by choline-phosphate cytidylyltransferase: PCYT1B (130356813), PCYT1A (130361872).
(3) CDP-choline <=> Phosphatidylcholine. CDP-choline + 1,2-Diacyl-sn-glycerol <=> CMP + Phosphatidylcholine (R01321, EC 2.7.8.2). Catalysed by choline/ethanolamine phosphotransferase: CEPT1 (130356346).

## Phosphatidylethanolamine (PE) biosynthesis, ethanolamine => PE (module M00092, complete in this genome)
(1) Ethanolamine <=> Ethanolamine phosphate. ATP + Ethanolamine <=> ADP + Ethanolamine phosphate (R01468, EC 2.7.1.82). Catalysed by choline/ethanolamine kinase: CHKA, CHKB.
(2) Ethanolamine phosphate <=> CDP-ethanolamine. CTP + Ethanolamine phosphate <=> Diphosphate + CDP-ethanolamine (R02038, EC 2.7.7.14). Catalysed by ethanolamine-phosphate cytidylyltransferase: PCYT2 (130297361).
(3) CDP-ethanolamine <=> Phosphatidylethanolamine. CDP-ethanolamine + 1,2-Diacyl-sn-glycerol <=> CMP + Phosphatidylethanolamine (R02057, EC 2.7.8.1). Catalysed by ethanolaminephosphotransferase: SELENOI (130360495); choline/ethanolamine phosphotransferase: CEPT1.

## Betaine metabolism, animals, betaine => glycine (module M00974, complete in this genome)
(1) Betaine <=> N,N-Dimethylglycine. Betaine + L-Homocysteine <=> N,N-Dimethylglycine + L-Methionine (R02821, EC 2.1.1.5). Catalysed by betaine-homocysteine S-methyltransferase: 130311286.
(2) N,N-Dimethylglycine <=> Sarcosine. N,N-Dimethylglycine + Tetrahydrofolate + Electron-transferring flavoprotein <=> Sarcosine + 5,10-Methylenetetrahydrofolate + Reduced electron-transferring flavoprotein (R01565, EC 1.5.8.4). Catalysed by dimethylglycine dehydrogenase: DMGDH (130293062).
(3) Sarcosine <=> Glycine. Sarcosine + Tetrahydrofolate + Electron-transferring flavoprotein <=> Glycine + 5,10-Methylenetetrahydrofolate + Reduced electron-transferring flavoprotein (R00611, EC 1.5.8.3). Catalysed by sarcosine dehydrogenase: SARDH (130291279).

## GDP-Man biosynthesis, Man => GDP-Man (module M01015, complete in this genome)
(1) D-Mannose <=> D-Mannose 6-phosphate. ATP + D-Mannose <=> ADP + D-Mannose 6-phosphate (R01326, EC 2.7.1.1). Catalysed by hexokinase: 130368136.
(2) D-Mannose 6-phosphate <=> D-Mannose 1-phosphate (R01818, EC 5.4.2.8). Catalysed by phosphomannomutase: PMM1 (130275645), PMM2 (130283939).
(3) D-Mannose 1-phosphate <=> GDP-mannose. GTP + D-Mannose 1-phosphate <=> Diphosphate + GDP-mannose (R00885, EC 2.7.7.13). Catalysed by mannose-1-phosphate guanylyltransferase: GMPPB (130277630), GMPPA (130285530).

## Glycogen degradation, glycogen => glucose-6P (module M00855, complete in this genome)
(1) Starch <=> D-Glucose 1-phosphate. Starch + Orthophosphate <=> Amylose + D-Glucose 1-phosphate (R02111, EC 2.4.1.1). Catalysed by glycogen phosphorylase: PYGM (130277108), PYGL (130295339), PYGB (130362671); glycogen debranching enzyme: AGL (130275403).
(2) D-Glucose 1-phosphate <=> D-Glucose 6-phosphate (R08639, EC 5.4.2.2). Catalysed by phosphoglucomutase: PGM1.

## GDP-L-Fuc biosynthesis, GDP-Man => GDP-L-Fuc (module M01016, complete in this genome)
(1) GDP-mannose <=> GDP-4-dehydro-6-deoxy-D-mannose. GDP-mannose <=> GDP-4-dehydro-6-deoxy-D-mannose + H2O (R00888, EC 4.2.1.47). Catalysed by GDPmannose 4,6-dehydratase: GMDS (130273748), 130294044.
(2) GDP-4-dehydro-6-deoxy-D-mannose <=> GDP-L-fucose. GDP-L-fucose + NADP+ <=> GDP-4-dehydro-6-deoxy-D-mannose + NADPH + H+ (R05692, EC 1.1.1.271). Catalysed by GDP-L-fucose synthase: GFUS (130272795).

## Citrate cycle (TCA cycle, Krebs cycle) (module M00009, partly present)
(1) Acetyl-CoA + Oxaloacetate <=> Citrate. Reaction R00351 (CS), as in step 1 of module M00010.
(2) Citrate <=> Isocitrate. Reaction R01325 (ACO1, ACO2), as in step 2 of module M00010. Then: Reaction R01900 (ACO1, ACO2), as in step 2 of module M00010. Alternatively: Reaction R01324 (ACO1, ACO2), as in step 2 of module M00010.
(3) Isocitrate <=> 2-Oxoglutarate. Reaction R01899 (IDH1, IDH2), as in step 3 of module M00010. Then: Reaction R00268 (IDH1, IDH2), as in step 3 of module M00010. Alternatively: Reaction R00267 (IDH1, IDH2), as in step 3 of module M00010. Alternatively: Reaction R00709 (IDH3G, IDH3B, IDH3A), as in step 3 of module M00010.
(4) 2-Oxoglutarate + Enzyme N6-(lipoyl)lysine => [Dihydrolipoyllysine-residue succinyltransferase] S-succinyldihydrolipoyllysine. 2-Oxoglutarate + Thiamin diphosphate <=> 3-Carboxy-1-hydroxypropyl-ThPP + CO2 (R00621, EC 1.2.4.2). Catalysed by 2-oxoglutarate dehydrogenase E1 component: OGDHL (130282559), OGDH (130368039). Then: 3-Carboxy-1-hydroxypropyl-ThPP + Enzyme N6-(lipoyl)lysine <=> [Dihydrolipoyllysine-residue succinyltransferase] S-succinyldihydrolipoyllysine + Thiamin diphosphate (R03316, EC 1.2.4.2). Catalysed by 2-oxoglutarate dehydrogenase E1 component: OGDHL, OGDH. Alternatively: 2-Oxoglutarate + Enzyme N6-(lipoyl)lysine <=> [Dihydrolipoyllysine-residue succinyltransferase] S-succinyldihydrolipoyllysine + CO2 (R01700, EC 1.2.4.2). Catalysed by 2-oxoglutarate dehydrogenase E1 component: OGDHL, OGDH.
(5) [Dihydrolipoyllysine-residue succinyltransferase] S-succinyldihydrolipoyllysine => Succinyl-CoA + Enzyme N6-(dihydrolipoyl)lysine. Succinyl-CoA + Enzyme N6-(dihydrolipoyl)lysine <=> CoA + [Dihydrolipoyllysine-residue succinyltransferase] S-succinyldihydrolipoyllysine (R02570, EC 2.3.1.61). Catalysed by 2-oxoglutarate dehydrogenase E2 component (dihydrolipoamide succinyltransferase): DLST (130299453).
(6) Enzyme N6-(dihydrolipoyl)lysine <=> Enzyme N6-(lipoyl)lysine. Enzyme N6-(dihydrolipoyl)lysine + NAD+ <=> Enzyme N6-(lipoyl)lysine + NADH + H+ (R07618, EC 1.8.1.4). Catalysed by dihydrolipoyl dehydrogenase: DLD (130369009).
(7) Succinyl-CoA <=> Succinate. GTP + Succinate + CoA <=> GDP + Orthophosphate + Succinyl-CoA (R00432, EC 6.2.1.4). Catalysed by succinyl-CoA synthetase alpha subunit: SUCLG1 (130334388); succinyl-CoA synthetase beta subunit: SUCLG2 (130275926), SUCLA2 (130358614). Alternatively: ITP + Succinate + CoA <=> IDP + Orthophosphate + Succinyl-CoA (R00727, EC 6.2.1.4). Catalysed by succinyl-CoA synthetase alpha subunit: SUCLG1; succinyl-CoA synthetase beta subunit: SUCLG2, SUCLA2.
(8) Succinate <=> Fumarate. Quinone + Succinate <=> Hydroquinone + Fumarate (R02164, EC 1.3.5.1). Catalysed by succinate dehydrogenase (ubiquinone) iron-sulfur subunit: SDHB (130293492).
(9) Fumarate <=> (S)-Malate. (S)-Malate <=> Fumarate + H2O (R01082, EC 4.2.1.2). Catalysed by fumarate hydratase, class II: FH (130362467).
(10) (S)-Malate <=> Oxaloacetate. (S)-Malate + NAD+ <=> Oxaloacetate + NADH + H+ (R00342, EC 1.1.1.37). Catalysed by malate dehydrogenase: MDH1 (130362882); malate dehydrogenase: MDH2 (130355917).

## Lysine degradation, lysine => saccharopine => acetoacetyl-CoA (module M00032, partly present)
(1) L-Lysine <=> N6-(L-1,3-Dicarboxypropyl)-L-lysine. N6-(L-1,3-Dicarboxypropyl)-L-lysine + NADP+ + H2O <=> L-Lysine + 2-Oxoglutarate + NADPH + H+ (R00716, EC 1.5.1.8). Catalysed by alpha-aminoadipic semialdehyde synthase: AASS (130369079).
(2) N6-(L-1,3-Dicarboxypropyl)-L-lysine <=> L-2-Aminoadipate 6-semialdehyde. N6-(L-1,3-Dicarboxypropyl)-L-lysine + NAD+ + H2O <=> L-Glutamate + L-2-Aminoadipate 6-semialdehyde + NADH + H+ (R02313, EC 1.5.1.9). Catalysed by alpha-aminoadipic semialdehyde synthase: AASS.
(3) L-2-Aminoadipate 6-semialdehyde <=> L-2-Aminoadipate. L-2-Aminoadipate 6-semialdehyde + NAD+ + H2O <=> L-2-Aminoadipate + NADH + H+ (R03102, EC 1.2.1.31). Catalysed by aldehyde dehydrogenase family 7 member A1: ALDH7A1 (130287084). Alternatively: L-2-Aminoadipate 6-semialdehyde + NADP+ + H2O <=> L-2-Aminoadipate + NADPH + H+ (R03103, EC 1.2.1.31). Catalysed by aldehyde dehydrogenase family 7 member A1: ALDH7A1.
(4) L-2-Aminoadipate <=> 2-Oxoadipate. Reaction R01939.
(5) 2-Oxoadipate + Enzyme N6-(lipoyl)lysine => [Dihydrolipoyllysine-residue succinyltransferase] S-glutaryldihydrolipoyllysine. 2-Oxoadipate + Enzyme N6-(lipoyl)lysine <=> [Dihydrolipoyllysine-residue succinyltransferase] S-glutaryldihydrolipoyllysine + CO2 (R01940, EC 1.2.4.-). Catalysed by 2-oxoadipate dehydrogenase E1 component: DHTKD1 (130368903). Alternatively: 2-Oxoadipate + Thiamin diphosphate <=> 4-Carboxy-1-hydroxybutyryl-ThPP + CO2 (R13166, EC 1.2.4.-). Catalysed by 2-oxoadipate dehydrogenase E1 component: DHTKD1. Then: 4-Carboxy-1-hydroxybutyryl-ThPP + Enzyme N6-(lipoyl)lysine <=> [Dihydrolipoyllysine-residue succinyltransferase] S-glutaryldihydrolipoyllysine + Thiamin diphosphate (R13167, EC 1.2.4.-). Catalysed by 2-oxoadipate dehydrogenase E1 component: DHTKD1.
(6) [Dihydrolipoyllysine-residue succinyltransferase] S-glutaryldihydrolipoyllysine => Glutaryl-CoA. Glutaryl-CoA + Enzyme N6-(dihydrolipoyl)lysine <=> CoA + [Dihydrolipoyllysine-residue succinyltransferase] S-glutaryldihydrolipoyllysine (R02571, EC 2.3.1.61). Catalysed by 2-oxoglutarate dehydrogenase E2 component (dihydrolipoamide succinyltransferase): DLST.
Alternative to steps 5-6: 2-Oxoadipate <=> Glutaryl-CoA. 2-Oxoadipate + CoA + NAD+ <=> Glutaryl-CoA + CO2 + NADH + H+ (R01933, EC 1.2.1.-). Catalysed by dihydrolipoyl dehydrogenase: DLD; 2-oxoglutarate dehydrogenase E2 component (dihydrolipoamide succinyltransferase): DLST; 2-oxoadipate dehydrogenase E1 component: DHTKD1.
(7) New starting compound: Enzyme N6-(dihydrolipoyl)lysine <=> Enzyme N6-(lipoyl)lysine. Reaction R07618 (DLD), as in step 6 of module M00009.
(8) From the product of step 6: Glutaryl-CoA <=> Crotonoyl-CoA. Glutaryl-CoA + Electron-transferring flavoprotein <=> Crotonoyl-CoA + Reduced electron-transferring flavoprotein + CO2 (R02488, EC 1.3.8.6). Catalysed by glutaryl-CoA dehydrogenase: GCDH (130367750).
(9) Crotonoyl-CoA <=> (S)-3-Hydroxybutanoyl-CoA. Reaction R03026 (ECHS1, EHHADH, HADHA), as in step 26 of module M00087.
(10) (S)-3-Hydroxybutanoyl-CoA <=> Acetoacetyl-CoA. Reaction R01975 (HADH, EHHADH), as in step 27 of module M00087.

## Cholesterol biosynthesis, FPP => cholesterol (module M00101, partly present)
(1) trans,trans-Farnesyl diphosphate <=> Presqualene diphosphate. 2 trans,trans-Farnesyl diphosphate <=> Diphosphate + Presqualene diphosphate (R00702, EC 2.5.1.21). Catalysed by farnesyl-diphosphate farnesyltransferase: FDFT1 (130361180).
(2) Presqualene diphosphate <=> Squalene. Presqualene diphosphate + NADPH + H+ <=> Diphosphate + Squalene + NADP+ (R02872, EC 2.5.1.21). Catalysed by farnesyl-diphosphate farnesyltransferase: FDFT1.
(3) Squalene <=> (S)-2,3-Epoxysqualene. Reaction R02874.
(4) (S)-2,3-Epoxysqualene <=> Lanosterol (R03199, EC 5.4.99.7). Catalysed by lanosterol synthase: LSS (130284314).
(5) Lanosterol <=> 4,4-Dimethyl-5alpha-cholesta-8,14,24-trien-3beta-ol. Reaction R05640.
(6) 4,4-Dimethyl-5alpha-cholesta-8,14,24-trien-3beta-ol <=> 14-Demethyllanosterol. 14-Demethyllanosterol + NADP+ <=> 4,4-Dimethyl-5alpha-cholesta-8,14,24-trien-3beta-ol + NADPH + H+ (R05639, EC 1.3.1.70). Catalysed by Delta14-sterol reductase: TM7SF2 (130276960).
(7) 14-Demethyllanosterol <=> 4alpha-Methylzymosterol-4-carboxylate. 14-Demethyllanosterol + 6 Ferrocytochrome b5 + 3 Oxygen + 6 H+ <=> 4alpha-Methylzymosterol-4-carboxylate + 6 Ferricytochrome b5 + 4 H2O (R07509, EC 1.14.18.9). Catalysed by methylsterol monooxygenase: MSMO1 (130358246).
(8) 4alpha-Methylzymosterol-4-carboxylate <=> 3-Keto-4-methylzymosterol. 4alpha-Methylzymosterol-4-carboxylate + NADP+ <=> 3-Keto-4-methylzymosterol + NADPH + H+ + CO2 (R07494, EC 1.1.1.170). Catalysed by sterol-4alpha-carboxylate 3-dehydrogenase (decarboxylating): NSDHL (130290287).
